Glycine, serine and threonine metabolism in Streptococcus pneumoniae (strain P1031)
Subsystem of Path2Models BMID000000140475, a genome-scale metabolic model of Streptococcus pneumoniae (strain P1031). It holds 18 reactions and 34 genes.
The model assigns no subsystems; reactions are grouped by the KEGG pathway of their KEGG reaction, so a group may be only a fragment of its pathway. Arrows are two-way because the pipeline did not curate directions.

1. 2-Phospho-D-glycerate 2,3-phosphomutase, EC 5.4.2.1, 5.4.2.4
   3-phospho-D-glycerate ⇌ 2-phospho-D-glycerate  (intracellular)
   Genes: SPP_0290 or SPP_0990 or SPP_1674 or MetaCyc_GHE7_86_MONOMER or MetaCyc_GHE7_285_MONOMER or MetaCyc_GHE7_973_MONOMER or MetaCyc_GHE7_1641_MONOMER

2. ATP:(R)-glycerate 3-phosphotransferase, EC 2.7.1.31
   H(+) + 3-phospho-D-glycerate + ADP ⇌ D-glycerate + ATP  (intracellular)
   Genes: SPP_1132 or MetaCyc_GHE7_1109_MONOMER

3. ATP:L-aspartate 4-phosphotransferase, EC 2.7.2.4
   ATP + L-aspartate(1-) ⇌ 4-phosphonato-L-aspartic acid(2-) + ADP  (intracellular)
   Genes: SPP_0444 or MetaCyc_GHE7_437_MONOMER

4. L-Aspartate-4-semialdehyde:NADP+ oxidoreductase (phosphorylating), EC 1.2.1.11
   H(+) + 4-phosphonato-L-aspartic acid(2-) + NADPH ⇌ L-aspartate 4-semialdehyde + NADP(+) + phosphate  (intracellular)
   Genes: SPP_1020 or MetaCyc_GHE7_1002_MONOMER

5. L-Homoserine:NAD+ oxidoreductase, EC 1.1.1.3
   H(+) + NADH(2-) + L-aspartate 4-semialdehyde ⇌ L-homoserine zwitterion + NAD(+)  (intracellular)
   Genes: SPP_1381

6. ATP:L-homoserine O-phosphotransferase, EC 2.7.1.39
   H(+) + O-phosphonato-L-homoserine(2-) + ADP ⇌ ATP + L-homoserine zwitterion  (intracellular)
   Genes: SPP_1380 or MetaCyc_GHE7_1353_MONOMER

7. L-homoserine:NADP+ oxidoreductase, EC 1.1.1.3
   H(+) + L-aspartate 4-semialdehyde + NADPH ⇌ L-homoserine zwitterion + NADP(+)  (intracellular)
   Genes: SPP_1381 or MetaCyc_GHE7_1354_MONOMER

8. dihydrolipoylprotein:NAD+ oxidoreductase, EC 1.8.1.4
   H(+) + NADH(2-) + lipoylprotein ⇌ dihydrolipoylprotein + NAD(+)  (intracellular)
   Genes: SPP_1204

9. S-aminomethyldihydrolipoylprotein:(6S)-tetrahydrofolate aminomethyltransferase (ammonia-forming), EC 2.1.2.10
   NH4(+) + dihydrolipoylprotein + (6R)-5,10-methylenetetrahydrofolate ⇌ (6S)-5,6,7,8-tetrahydrofolate + S(8)-aminomethyldihydrolipoylprotein  (intracellular)
   Genes: SPP_1030

10. 5,10-Methylenetetrahydrofolate:glycine hydroxymethyltransferase, EC 2.1.2.1
   (6R)-5,10-methylenetetrahydrofolate + H2O + glycine ⇌ L-serine + (6S)-5,6,7,8-tetrahydrofolate  (intracellular)
   Genes: SPP_1030 or MetaCyc_GHE7_1012_MONOMER

11. L-serine ammonia-lyase, EC 4.2.1.13, 4.3.1.15, 4.3.1.17, 4.3.1.19
   NH4(+) + pyruvate ⇌ L-serine  (intracellular)
   Genes: SPP_0165 or SPP_0166 or SPP_0480 or MetaCyc_GHE7_162_MONOMER or MetaCyc_GHE7_163_MONOMER

12. L-serine hydro-lyase [adding 1-C-(indol-3-yl)glycerol 3-phosphate; L-tryptophan and glyceraldehyde-3-phosphate-forming], EC 4.2.1.20
   H2O + D-glyceraldehyde 3-phosphate + L-tryptophan zwitterion ⇌ L-serine + (1S,2R)-1-C-(indol-3-yl)glycerol 3-phosphate(2-)  (intracellular)
   Genes: SPP_1819 or SPP_1820 or MetaCyc_GHE7_1783_MONOMER or MetaCyc_GHE7_1784_MONOMER

13. L-Serine:glyoxylate aminotransferase, EC 2.6.1.45
   L-serine + glyoxylate ⇌ glycine + 3-hydroxypyruvate  (intracellular)
   Genes: SPP_1030

14. L-threonine:NAD+ oxidoreductase, EC 1.1.1.103
   2 H(+) + NADH(2-) + L-2-amino-3-oxobutanoate ⇌ L-threonine zwitterion + NAD(+)  (intracellular)
   Genes: MetaCyc_GHE7_459_MONOMER

15. L-threonine ammonia-lyase (2-oxobutanoate-forming), EC 4.3.1.19
   NH4(+) + 2-oxobutanoate ⇌ L-threonine zwitterion  (intracellular)
   Genes: SPP_0480 or MetaCyc_GHE7_473_MONOMER

16. O-phospho-L-homoserine phosphate-lyase (adding water;L-threonine-forming), EC 4.2.3.1, 4.2.99.2
   O-phosphonato-L-homoserine(2-) + H2O ⇌ L-threonine zwitterion + phosphate  (intracellular)
   Genes: SPP_2105 or MetaCyc_GHE7_2062_MONOMER

17. Trimethylaminoacetate:L-homosysteine S-methyltransferase, EC 2.1.1.5
   homocysteine zwitterion + betaine ⇌ N,N-dimethylglycine zwitterion + L-methionine zwitterion  (intracellular)
   Genes: SPP_0602

18. aminoacetone:oxygen oxidoreductase(deaminating), EC 1.4.3.21, 1.4.3.4
   NH4(+) + hydrogen peroxide + methylglyoxal ⇌ ammonioacetone + H2O + dioxygen  (intracellular)

Genes: SPP_0290, SPP_0990, SPP_1674, MetaCyc_GHE7_86_MONOMER, MetaCyc_GHE7_285_MONOMER, MetaCyc_GHE7_973_MONOMER, MetaCyc_GHE7_1641_MONOMER, SPP_1132, MetaCyc_GHE7_1109_MONOMER, SPP_0444, MetaCyc_GHE7_437_MONOMER, SPP_1030, MetaCyc_GHE7_1012_MONOMER, SPP_0480, MetaCyc_GHE7_473_MONOMER, SPP_2105, MetaCyc_GHE7_2062_MONOMER, SPP_1020, MetaCyc_GHE7_1002_MONOMER, SPP_0165, SPP_0166, MetaCyc_GHE7_162_MONOMER, MetaCyc_GHE7_163_MONOMER, SPP_1380, MetaCyc_GHE7_1353_MONOMER, SPP_1381, MetaCyc_GHE7_1354_MONOMER, SPP_1204, SPP_1819, SPP_1820, MetaCyc_GHE7_1783_MONOMER, MetaCyc_GHE7_1784_MONOMER, SPP_0602, MetaCyc_GHE7_459_MONOMER